Fructose and mannose metabolism in Bacteroidales bacterium 45-6
Subsystem of 1895719.0 (lanl/friendlyNets), a genome-scale metabolic model of Bacteroidales bacterium 45-6. It holds 9 reactions and 7 genes.
The model file names no subsystems; reactions are grouped by the subsystem or pathway that their identifiers have in BiGG, VMH, KEGG or MetaCyc, so a group may be only a fragment of its pathway.

1. L-Fuculose-1-phosphate lactaldehyde-lyase, EC 4.1.2.17
   L-Fuculose1-phosphate <=> L-Lactaldehyde + Glycerone-phosphate  (cytosol)
   Genes: OJU53727.1

2. D-Fructose 1-phosphate D-glyceraldehyde-3-phosphate-lyase, EC 4.1.2.13
   D-fructose-1-phosphate <=> D-Glyceraldehyde + Glycerone-phosphate  (cytosol)
   Genes: OJU51301.1

3. ATP:L-rhamnulose 1-phosphotransferase, EC 2.7.1.5
   L-Rhamnulose + ATP => L-Rhamnulose 1-phosphate + ADP + H+  (cytosol)
   Genes: OJU53726.1

4. L-fucose aldose-ketose-isomerase, EC 5.3.1.25, 5.3.1.3
   L-Fucose <=> L-Fuculose  (cytosol)
   Genes: OJU53729.1

5. D-Mannose 6-phosphate 1,6-phosphomutase, EC 5.4.2.8
   D-mannose-6-phosphate <=> D-Mannose1-phosphate  (cytosol)
   Genes: OJU54056.1

6. GTP:alpha-D-mannose-1-phosphate guanylyltransferase, EC 2.7.7.13
   D-Mannose1-phosphate + GTP => PPi + GDP-mannose  (cytosol)
   Genes: OJU47917.1

7. GDP-mannose 4,6-hydro-lyase (GDP-4-dehydro-6-deoxy-D-mannose-forming), EC 4.2.1.47
   GDP-mannose => GDP-4-dehydro-D-rhamnose + H2O  (cytosol)
   Genes: OJU55754.1

8. GDP:D-mannose-1-phosphate guanylyltransferase, EC 2.7.7.22
   GDP + D-Mannose1-phosphate => Phosphate + GDP-mannose  (cytosol)
   Genes: OJU47917.1

9. D-mannose-6-phosphate aldose-ketose-isomerase, EC 5.3.1.8
   D-mannose-6-phosphate => 6-O-phosphonato-beta-D-fructofuranose  (cytosol)